Automatically generated from KEGG database (sysbiomics/Limosilactobacillus_reuteri_KUB_AC5-GSMM): D-Alanine metabolism
Organism: an organism or community that the file does not name
3 reactions and 4 genes.

reaction | equation | compartment | EC | gene rule | PMID
R00401: alanine racemase | L-Alanine <-> D-Alanine | system | 5.1.1.1 | LAR_0245 | -
R01150: D-alanine:D-alanine ligase (ADP-forming) | ATP + 2 D-Alanine <-> ADP + Orthophosphate + D-Alanyl-D-alanine | system | 6.3.2.4 | LAR_0465 | -
R02718: D-Alanine:poly(ribitol phosphate) ligase (AMP-forming) | ATP + D-Alanine + Poly(ribitol phosphate) <-> Diphosphate + AMP + O-D-Alanyl-poly(ribitol phosphate) | system | 6.1.1.13 | LAR_0243 or LAR_0241 | -

Genes: LAR_0245, LAR_0465, LAR_0243, LAR_0241